Biosynthesis of secondary metabolites - Leishmania martiniquensis (part 2 of 2)
KEGG pathway lmat01110
Organism: Leishmania martiniquensis (Eukaryotes > Protists > Euglenozoa > Kinetoplasts)
Derived from the reference map by orthology, which does not show that the pathway is active here.

Further reactions
L-Proline <=> (S)-1-Pyrroline-5-carboxylate. L-Proline + NAD+ <=> (S)-1-Pyrroline-5-carboxylate + NADH + H+ (R01248, EC 1.5.1.2). Catalysed by pyrroline-5-carboxylate reductase: LSCM1_05988 (92515934).
L-Proline <=> (S)-1-Pyrroline-5-carboxylate. L-Proline + NADP+ <=> (S)-1-Pyrroline-5-carboxylate + NADPH + H+ (R01251, EC 1.5.1.2). Catalysed by pyrroline-5-carboxylate reductase: LSCM1_05988.
L-Proline <=> (S)-1-Pyrroline-5-carboxylate. L-Proline + Quinone <=> (S)-1-Pyrroline-5-carboxylate + Hydroquinone (R01253, EC 1.5.5.2). Catalysed by proline dehydrogenase: LSCM1_04169 (92514202).
ATP + Glycerol <=> ADP + sn-Glycerol 3-phosphate (R00847, EC 2.7.1.30). Catalysed by glycerol kinase: LSCM1_01066 (92511204).
ATP + Glycerone <=> ADP + Glycerone phosphate (R01011, EC 2.7.1.29). Catalysed by triose/dihydroxyacetone kinase / FAD-AMP lyase (cyclizing): LSCM1_07040 (92516943).
Links 1-Acylglycerol and Glycerol. 1-Acylglycerol + H2O <=> Glycerol + Fatty acid (R01351, EC 3.1.1.23). Catalysed by acylglycerol lipase: LSCM1_01409 (92511536).
Links D-Glyceraldehyde and D-Glycerate. D-Glyceraldehyde + NAD+ + H2O <=> D-Glycerate + NADH + H+ (R01752, EC 1.2.1.3). Catalysed by aldehyde dehydrogenase (NAD+): LSCM1_05316.
1,2-Diacyl-sn-glycerol <=> Phosphatidate. Phosphatidate + H2O <=> 1,2-Diacyl-sn-glycerol + Orthophosphate (R02239, EC 3.1.3.4). Catalysed by phospholipid phosphatase: LSCM1_06689 (92516611); phosphatidate phosphatase LPIN: LSCM1_07991 (92517850).
Phosphatidylserine <=> Phosphatidylethanolamine. Phosphatidylserine <=> Phosphatidylethanolamine + CO2 (R02055, EC 4.1.1.65). Catalysed by phosphatidylserine decarboxylase: LSCM1_01223 (92511358).
Phosphatidate <=> CDP-diacylglycerol. CTP + Phosphatidate <=> Diphosphate + CDP-diacylglycerol (R01799, EC 2.7.7.41). Catalysed by phosphatidate cytidylyltransferase: LSCM1_04170 (92514203).
1,2-Diacyl-sn-glycerol <=> Phosphatidate. ATP + 1,2-Diacyl-sn-glycerol <=> ADP + Phosphatidate (R02240, EC 2.7.1.107). Catalysed by diacylglycerol kinase (ATP): LSCM1_01298 (92511432).
Links 1,2-Diacyl-sn-glycerol and Triacylglycerol. Phospholipid + 1,2-Diacyl-sn-glycerol <=> Lysophospholipid + Triacylglycerol (R05333, EC 2.3.1.158). Catalysed by phospholipid:diacylglycerol acyltransferase: LSCM1_07627 (92517503).
Phosphatidylethanolamine <=> 1,2-Diacyl-sn-glycerol. Phosphatidylethanolamine + H2O <=> 1,2-Diacyl-sn-glycerol + Ethanolamine phosphate (R02052, EC 3.1.4.62). Catalysed by sphingomyelin synthase / ceramide phosphoethanolamine synthase / phosphatidylethanolamine phospholipase C: LSCM1_01259 (92511393).
Phosphatidylethanolamine <=> Phosphatidyl-N-methylethanolamine. S-Adenosyl-L-methionine + Phosphatidylethanolamine <=> S-Adenosyl-L-homocysteine + Phosphatidyl-N-methylethanolamine (R02056, EC 2.1.1.17). Catalysed by phosphatidylethanolamine/phosphatidyl-N-methylethanolamine N-methyltransferase: LSCM1_01536 (92511655); phosphatidylethanolamine N-methyltransferase: LSCM1_01630 (92511743).
Phosphatidyl-N-methylethanolamine <=> Phosphatidyl-N-dimethylethanolamine. S-Adenosyl-L-methionine + Phosphatidyl-N-methylethanolamine <=> S-Adenosyl-L-homocysteine + Phosphatidyl-N-dimethylethanolamine (R03424, EC 2.1.1.71). Catalysed by phosphatidylethanolamine/phosphatidyl-N-methylethanolamine N-methyltransferase: LSCM1_01536.
Phosphatidyl-N-dimethylethanolamine <=> Phosphatidylcholine. S-Adenosyl-L-methionine + Phosphatidyl-N-dimethylethanolamine <=> S-Adenosyl-L-homocysteine + Phosphatidylcholine (R01320, EC 2.1.1.71). Catalysed by phosphatidylethanolamine/phosphatidyl-N-methylethanolamine N-methyltransferase: LSCM1_01536.
Phosphatidylethanolamine <=> 1,2-Diacyl-sn-glycerol. CDP-ethanolamine + 1,2-Diacyl-sn-glycerol <=> CMP + Phosphatidylethanolamine (R02057, EC 2.7.8.1). Catalysed by ethanolaminephosphotransferase: LSCM1_00624 (92510781).
ADP <=> ATP. ATP + NDP <=> ADP + Nucleoside triphosphate (R00331, EC 2.7.4.6). Catalysed by nucleoside-diphosphate kinase: LSCM1_01151 (92511288), LSCM1_01948 (92512058), LSCM1_01949 (92512059), LSCM1_01950 (92512060), LSCM1_02323 (92512418).
L-Glutamate 5-semialdehyde <=> L-Glutamyl 5-phosphate. L-Glutamate 5-semialdehyde + Orthophosphate + NADP+ <=> L-Glutamyl 5-phosphate + NADPH + H+ (R03313, EC 1.2.1.41). Catalysed by glutamate-5-semialdehyde dehydrogenase: LSCM1_01976 (92512084).
L-Ornithine <=> Putrescine. L-Ornithine <=> Putrescine + CO2 (R00670, EC 4.1.1.17). Catalysed by ornithine decarboxylase: LSCM1_07837 (92517705).
S-Adenosylmethioninamine + Putrescine <=> Spermidine. S-Adenosylmethioninamine + Putrescine <=> 5'-Methylthioadenosine + Spermidine (R01920, EC 2.5.1.16). Catalysed by spermidine synthase: LSCM1_07447 (92517329).
sn-Glycerol 3-phosphate <=> Glycerone phosphate. sn-Glycerol 3-phosphate + NAD+ <=> Glycerone phosphate + NADH + H+ (R00842, EC 1.1.1.8). Catalysed by glycerol-3-phosphate dehydrogenase (NAD+): LSCM1_07048 (92516949).
sn-Glycerol 3-phosphate <=> Glycerone phosphate. sn-Glycerol 3-phosphate + FAD <=> Glycerone phosphate + FADH2 (R00848, EC 1.1.5.3). Catalysed by glycerol-3-phosphate dehydrogenase: LSCM1_03035 (92513100), LSCM1_06389 (92516331).
sn-Glycerol 3-phosphate <=> 1-Acyl-sn-glycerol 3-phosphate. sn-Glycerol 3-phosphate + Acyl-CoA <=> 1-Acyl-sn-glycerol 3-phosphate + CoA (R00851, EC 2.3.1.15). Catalysed by glycerol-3-phosphate O-acyltransferase / dihydroxyacetone phosphate acyltransferase: LSCM1_08048 (92517903).
D-Ribulose 5-phosphate <=> D-Xylulose 5-phosphate (R01529, EC 5.1.3.1). Catalysed by ribulose-phosphate 3-epimerase: LSCM1_01128 (92511265), LSCM1_02658 (92512748).
3-Methoxy-4-hydroxy-5-polyprenylbenzoate <=> 2-Polyprenyl-6-methoxyphenol. 3-Methoxy-4-hydroxy-5-polyprenylbenzoate <=> 2-Polyprenyl-6-methoxyphenol + CO2 (R08772, EC 4.1.1.130). Catalysed by 4-hydroxy-3-methoxy-5-polyprenylbenzoate decarboxylase: LSCM1_07663 (92517537).
2-Polyprenyl-6-methoxy-1,4-benzoquinone <=> 2-Polyprenyl-3-methyl-6-methoxy-1,4-benzoquinone. 2-Polyprenyl-6-methoxy-1,4-benzoquinone + S-Adenosyl-L-methionine <=> 2-Polyprenyl-3-methyl-6-methoxy-1,4-benzoquinone + S-Adenosyl-L-homocysteine (R08774). Catalysed by 2-methoxy-6-polyprenyl-1,4-benzoquinol methylase: LSCM1_00568.
2-Polyprenyl-3-methyl-6-methoxy-1,4-benzoquinone <=> 2-Polyprenyl-3-methyl-5-hydroxy-6-methoxy-1,4-benzoquinone. 2-Polyprenyl-3-methyl-6-methoxy-1,4-benzoquinone + NADH + Oxygen <=> 2-Polyprenyl-3-methyl-5-hydroxy-6-methoxy-1,4-benzoquinone + NAD+ + H2O (R13408, EC 1.14.13.253). Catalysed by 3-demethoxyubiquinone 3-hydroxylase (NADH): LSCM1_04522 (92514538).
D-Fructose 6-phosphate <=> D-Fructose 1,6-bisphosphate. ATP + D-Fructose 6-phosphate <=> ADP + D-Fructose 1,6-bisphosphate (R00756, EC 2.7.1.11). Catalysed by 6-phosphofructokinase 1: LSCM1_04537 (92514553).
D-Fructose 1,6-bisphosphate <=> Glycerone phosphate + D-Glyceraldehyde 3-phosphate (R01068, EC 4.1.2.13). Catalysed by fructose-bisphosphate aldolase, class I: LSCM1_00129 (92510299).
D-Glyceraldehyde 3-phosphate <=> Glycerone phosphate (R01015, EC 5.3.1.1). Catalysed by triosephosphate isomerase (TIM): LSCM1_05033 (92515022).
D-Glyceraldehyde 3-phosphate <=> 3-Phospho-D-glyceroyl phosphate. D-Glyceraldehyde 3-phosphate + Orthophosphate + NAD+ <=> 3-Phospho-D-glyceroyl phosphate + NADH + H+ (R01061, EC 1.2.1.12). Catalysed by glyceraldehyde 3-phosphate dehydrogenase (phosphorylating): LSCM1_00244 (92510408), LSCM1_01237 (92511371), LSCM1_03919 (92513962).
D-Glyceraldehyde 3-phosphate + D-Fructose 6-phosphate <=> D-Erythrose 4-phosphate + D-Xylulose 5-phosphate. D-Fructose 6-phosphate + D-Glyceraldehyde 3-phosphate <=> D-Erythrose 4-phosphate + D-Xylulose 5-phosphate (R01067, EC 2.2.1.1). Catalysed by transketolase: LSCM1_05166 (92515151).
D-Glyceraldehyde 3-phosphate + Sedoheptulose 7-phosphate <=> D-Xylulose 5-phosphate + D-Ribose 5-phosphate. Sedoheptulose 7-phosphate + D-Glyceraldehyde 3-phosphate <=> D-Ribose 5-phosphate + D-Xylulose 5-phosphate (R01641, EC 2.2.1.1). Catalysed by transketolase: LSCM1_05166.
D-Ribose 5-phosphate <=> 5-Phospho-alpha-D-ribose 1-diphosphate. ATP + D-Ribose 5-phosphate <=> AMP + 5-Phospho-alpha-D-ribose 1-diphosphate (R01049, EC 2.7.6.1). Catalysed by ribose-phosphate pyrophosphokinase: LSCM1_00572 (92510732), LSCM1_02698 (92512787), LSCM1_07191 (92517087), LSCM1_07231 (92517126).
D-Glyceraldehyde 3-phosphate + Sedoheptulose 7-phosphate <=> D-Erythrose 4-phosphate + D-Fructose 6-phosphate. Sedoheptulose 7-phosphate + D-Glyceraldehyde 3-phosphate <=> D-Erythrose 4-phosphate + D-Fructose 6-phosphate (R08575, EC 2.2.1.2). Catalysed by transaldolase: LSCM1_05711 (92515668).
D-Fructose 6-phosphate <=> D-Fructose 1,6-bisphosphate. D-Fructose 1,6-bisphosphate + H2O <=> D-Fructose 6-phosphate + Orthophosphate (R00762, EC 3.1.3.11). Catalysed by fructose-1,6-bisphosphatase I: LSCM1_07507 (92517387).
2-Oxoadipate <=> Glutaryl-CoA. 2-Oxoadipate + CoA + NAD+ <=> Glutaryl-CoA + CO2 + NADH + H+ (R01933, EC 1.2.1.-). Catalysed by dihydrolipoyl dehydrogenase: LSCM1_01574, LSCM1_01993, LSCM1_04471; 2-oxoglutarate dehydrogenase E2 component (dihydrolipoamide succinyltransferase): LSCM1_03276.
S-Adenosyl-L-methionine <=> S-Adenosylmethioninamine. S-Adenosyl-L-methionine + H+ <=> S-Adenosylmethioninamine + CO2 (R00178, EC 4.1.1.50). Catalysed by S-adenosylmethionine decarboxylase: LSCM1_03934 (92513977).
L-Arginine <=> Urea + L-Ornithine. L-Arginine + H2O <=> L-Ornithine + Urea (R00551, EC 3.5.3.1). Catalysed by arginase: LSCM1_00902 (92511041).
Propanoyl-CoA <=> (S)-Methylmalonyl-CoA. ATP + Propanoyl-CoA + HCO3- <=> ADP + Orthophosphate + (S)-Methylmalonyl-CoA (R01859, EC 6.4.1.3). Catalysed by propionyl-CoA carboxylase alpha subunit: LSCM1_08142 (92517994); propionyl-CoA carboxylase beta subunit: LSCM1_03061 (92513125).
Isocitrate <=> Oxalosuccinate. Isocitrate + NADP+ <=> Oxalosuccinate + NADPH + H+ (R01899, EC 1.1.1.42). Catalysed by isocitrate dehydrogenase: LSCM1_02762 (92512849), LSCM1_07033 (92516937).
Oxalosuccinate <=> 2-Oxoglutarate. Oxalosuccinate <=> 2-Oxoglutarate + CO2 (R00268, EC 1.1.1.42). Catalysed by isocitrate dehydrogenase: LSCM1_02762, LSCM1_07033.
(S)-Malate <=> Fumarate. (S)-Malate <=> Fumarate + H2O (R01082, EC 4.2.1.2). Catalysed by fumarate hydratase, class I: LSCM1_04484 (92514502), LSCM1_04981 (92514974).
D-Glucose 1-phosphate <=> alpha-D-Glucose 6-phosphate (R00959, EC 5.4.2.2). Catalysed by phosphoglucomutase: LSCM1_02406 (92512501), LSCM1_04648 (92514658).
alpha-D-Glucose 6-phosphate <=> beta-D-Glucose 6-phosphate (R02739, EC 5.1.3.15, 5.3.1.9). Catalysed by glucose-6-phosphate 1-epimerase: LSCM1_02365 (92512460); glucose-6-phosphate isomerase: LSCM1_07862 (92517728).
beta-D-Glucose 6-phosphate <=> D-Glucono-1,5-lactone 6-phosphate. beta-D-Glucose 6-phosphate + NADP+ <=> D-Glucono-1,5-lactone 6-phosphate + NADPH + H+ (R02736, EC 1.1.1.363, 1.1.1.49). Catalysed by glucose-6-phosphate 1-dehydrogenase: LSCM1_02066 (92512172).
D-Glucono-1,5-lactone 6-phosphate <=> 6-Phospho-D-gluconate. D-Glucono-1,5-lactone 6-phosphate + H2O <=> 6-Phospho-D-gluconate (R02035, EC 3.1.1.31). Catalysed by 6-phosphogluconolactonase: LSCM1_04287 (92514311).
6-Phospho-D-gluconate <=> D-Ribulose 5-phosphate. 6-Phospho-D-gluconate + NADP+ <=> D-Ribulose 5-phosphate + CO2 + NADPH + H+ (R01528, EC 1.1.1.44). Catalysed by 6-phosphogluconate dehydrogenase: LSCM1_01093 (92511231).
6-Phospho-D-gluconate <=> D-Ribulose 5-phosphate. 6-Phospho-D-gluconate + NAD+ <=> D-Ribulose 5-phosphate + CO2 + NADH + H+ (R10221, EC 1.1.1.343). Catalysed by 6-phosphogluconate dehydrogenase: LSCM1_01093.
beta-D-Glucose 6-phosphate <=> D-Glucono-1,5-lactone 6-phosphate. beta-D-Glucose 6-phosphate + NAD+ <=> D-Glucono-1,5-lactone 6-phosphate + NADH + H+ (R10907, EC 1.1.1.363). Catalysed by glucose-6-phosphate 1-dehydrogenase: LSCM1_02066.
alpha-D-Glucose 6-phosphate <=> beta-D-Fructose 6-phosphate (R02740, EC 5.3.1.9). Catalysed by glucose-6-phosphate isomerase: LSCM1_07862.
alpha-D-Glucose 6-phosphate <=> D-Fructose 6-phosphate (R13199, EC 5.3.1.9). Catalysed by glucose-6-phosphate isomerase: LSCM1_07862.
D-Glucose 1-phosphate <=> D-Glucose 6-phosphate (R08639, EC 5.4.2.2). Catalysed by phosphoglucomutase: LSCM1_02406, LSCM1_04648.
D-Glucose 6-phosphate <=> D-Glucose. ATP + D-Glucose <=> ADP + D-Glucose 6-phosphate (R00299, EC 2.7.1.1, 2.7.1.2). Catalysed by hexokinase: LSCM1_04603 (92514616); glucokinase: LSCM1_00240 (92510404).
D-Gluconic acid <=> 6-Phospho-D-gluconate. ATP + D-Gluconic acid <=> ADP + 6-Phospho-D-gluconate (R01737, EC 2.7.1.12). Catalysed by gluconokinase: LSCM1_03129 (92513193).
D-Glucose 6-phosphate <=> D-Fructose 6-phosphate (R00771, EC 5.3.1.9). Catalysed by glucose-6-phosphate isomerase: LSCM1_07862.
D-Glucose 6-phosphate <=> 1D-myo-Inositol 3-phosphate (R07324, EC 5.5.1.4). Catalysed by myo-inositol-1-phosphate synthase: LSCM1_04934 (92514928).
1D-myo-Inositol 3-phosphate <=> myo-Inositol. 1D-myo-Inositol 3-phosphate + H2O <=> myo-Inositol + Orthophosphate (R01187, EC 3.1.3.25). Catalysed by myo-inositol-1(or 4)-monophosphatase: LSCM1_05620 (92515580).
Succinate <=> Succinyl-CoA. GTP + Succinate + CoA <=> GDP + Orthophosphate + Succinyl-CoA (R00432, EC 6.2.1.4). Catalysed by succinyl-CoA synthetase alpha subunit: LSCM1_05430 (92515406), LSCM1_05431 (92515407); succinyl-CoA synthetase beta subunit: LSCM1_00313 (92510477).
Succinate <=> Succinyl-CoA. ITP + Succinate + CoA <=> IDP + Orthophosphate + Succinyl-CoA (R00727, EC 6.2.1.4). Catalysed by succinyl-CoA synthetase alpha subunit: LSCM1_05430, LSCM1_05431; succinyl-CoA synthetase beta subunit: LSCM1_00313.
Succinate <=> Fumarate. Quinone + Succinate <=> Hydroquinone + Fumarate (R02164, EC 1.3.5.1). Catalysed by succinate dehydrogenase (ubiquinone) flavoprotein subunit: LSCM1_05122 (92515107).
L-Threonine <=> Glycine. L-Threonine <=> Glycine + Acetaldehyde (R00751, EC 4.1.2.48). Catalysed by threonine aldolase: LSCM1_08188 (92518038).
L-Threonine <=> 2-Oxobutanoate. L-Threonine <=> 2-Oxobutanoate + Ammonia (R00996, EC 4.3.1.19). Catalysed by threonine dehydratase: LSCM1_07237.
Fe-coproporphyrin III <=> Coproporphyrin III. Fe-coproporphyrin III + 2 H+ <=> Coproporphyrin III + Fe2+ (R11329, EC 4.99.1.9). Catalysed by protoporphyrin/coproporphyrin ferrochelatase: LSCM1_05631.
Aminofructose 6-phosphate <=> Iminoerythrose 4-phosphate. Aminofructose 6-phosphate + D-Ribose 5-phosphate <=> Iminoerythrose 4-phosphate + Sedoheptulose 7-phosphate (R06590, EC 2.2.1.1). Catalysed by transketolase: LSCM1_05166.
AMP <=> ADP. ATP + AMP <=> 2 ADP (R00127, EC 2.7.4.3). Catalysed by adenylate kinase: LSCM1_00137 (92510305), LSCM1_02071 (92512177), LSCM1_02072 (92512178), LSCM1_04726 (92514733), LSCM1_05456 (92515431), LSCM1_07487 (92517367); adenylate kinase: LSCM1_03805 (92513850).
AMP <=> IMP. AMP + H2O <=> IMP + Ammonia (R00181, EC 3.5.4.6). Catalysed by AMP deaminase: LSCM1_01241 (92511375), LSCM1_01907 (92512017).
IMP <=> Xanthosine 5'-phosphate. IMP + NAD+ + H2O <=> Xanthosine 5'-phosphate + NADH + H+ (R01130, EC 1.1.1.205). Catalysed by IMP dehydrogenase: LSCM1_06334 (92516277).
Xanthosine 5'-phosphate <=> Xanthine. Xanthosine 5'-phosphate + Diphosphate <=> Xanthine + 5-Phospho-alpha-D-ribose 1-diphosphate (R02142, EC 2.4.2.8). Catalysed by hypoxanthine phosphoribosyltransferase: LSCM1_04677 (92514686).
Xanthosine <=> Xanthine. Xanthosine + H2O <=> Xanthine + D-Ribose (R02143, EC 3.2.2.1). Catalysed by purine nucleosidase: LSCM1_04568 (92514583).
L-Asparagine <=> L-Aspartate. ATP + L-Aspartate + Ammonia <=> AMP + Diphosphate + L-Asparagine (R00483, EC 6.3.1.1). Catalysed by aspartate--ammonia ligase: LSCM1_04089 (92514125).
L-Asparagine <=> L-Aspartate. L-Asparagine + H2O <=> L-Aspartate + Ammonia (R00485, EC 3.5.1.1). Catalysed by L-asparaginase: LSCM1_00475 (92510638), LSCM1_06853 (92516769).
N-Acetylornithine <=> L-Ornithine. N-Acetylornithine + H2O <=> Acetate + L-Ornithine (R00669, EC 3.5.1.16). Catalysed by acetylornithine deacetylase: LSCM1_01486 (92511609), LSCM1_07283 (92517172).
Ethanol <=> Acetaldehyde. Ethanol + NADP+ <=> Acetaldehyde + NADPH + H+ (R00746, EC 1.1.1.2). Catalysed by alcohol dehydrogenase (NADP+): LSCM1_06034 (92515979).
L-Leucine <=> 4-Methyl-2-oxopentanoate. L-Leucine + 2-Oxoglutarate <=> 4-Methyl-2-oxopentanoate + L-Glutamate (R01090, EC 2.6.1.42). Catalysed by branched-chain amino acid aminotransferase: LSCM1_03556.
Butanoyl-CoA <=> Crotonoyl-CoA. Butanoyl-CoA + FAD <=> FADH2 + Crotonoyl-CoA (R01175, EC 1.3.3.6, 1.3.8.1). Catalysed by short-chain 2-methylacyl-CoA dehydrogenase: LSCM1_01030 (92511168).
alpha-D-Glucose <=> beta-D-Glucose (R01602, EC 5.1.3.3). Catalysed by aldose 1-epimerase: LSCM1_00850 (92510995), LSCM1_00851 (92510996), LSCM1_06041 (92515985).
beta-D-Glucose <=> beta-D-Glucose 6-phosphate. ATP + beta-D-Glucose <=> ADP + beta-D-Glucose 6-phosphate (R01600, EC 2.7.1.1, 2.7.1.2). Catalysed by hexokinase: LSCM1_04603; glucokinase: LSCM1_00240.
alpha-D-Glucose <=> alpha-D-Glucose 6-phosphate. ATP + alpha-D-Glucose <=> ADP + alpha-D-Glucose 6-phosphate (R01786, EC 2.7.1.1, 2.7.1.2). Catalysed by hexokinase: LSCM1_04603; glucokinase: LSCM1_00240.
(S)-3-Hydroxybutanoyl-CoA <=> Acetoacetyl-CoA. (S)-3-Hydroxybutanoyl-CoA + NAD+ <=> Acetoacetyl-CoA + NADH + H+ (R01975, EC 1.1.1.35). Catalysed by 3-hydroxyacyl-CoA dehydrogenase: LSCM1_00117 (92510288).
Long-chain acyl-CoA <=> Long-chain alcohol. Long-chain acyl-CoA + 2 NADPH + 2 H+ <=> Long-chain alcohol + 2 NADP+ + CoA (R10104, EC 1.2.1.84). Catalysed by alcohol-forming fatty acyl-CoA reductase: LSCM1_05123 (92515108).
(S)-3-Hydroxybutanoyl-CoA <=> Crotonoyl-CoA. (S)-3-Hydroxybutanoyl-CoA <=> Crotonoyl-CoA + H2O (R03026, EC 4.2.1.17). Catalysed by enoyl-CoA hydratase: LSCM1_04518 (92514534).
(S)-2-Methylbutanoyl-CoA <=> 2-Methylbut-2-enoyl-CoA. (S)-2-Methylbutanoyl-CoA + Acceptor <=> 2-Methylbut-2-enoyl-CoA + Reduced acceptor (R03172, EC 1.3.8.5). Catalysed by short-chain 2-methylacyl-CoA dehydrogenase: LSCM1_01030.
Links (S)-2-Methylbutanoyl-CoA and CoA. (S)-2-Methylbutanoyl-CoA + Enzyme N6-(dihydrolipoyl)lysine <=> CoA + [Dihydrolipoyllysine-residue (2-methylpropanoyl)transferase] S-(2-methylbutanoyl)dihydrolipoyllysine (R03174, EC 2.3.1.168). Catalysed by 2-oxoisovalerate dehydrogenase E2 component (dihydrolipoyl transacylase): LSCM1_07694 (92517568).
1-(5'-Phosphoribosyl)-5-amino-4-(N-succinocarboxamide)-imidazole <=> 1-(5'-Phosphoribosyl)-5-amino-4-imidazolecarboxamide. 1-(5'-Phosphoribosyl)-5-amino-4-(N-succinocarboxamide)-imidazole <=> Fumarate + 1-(5'-Phosphoribosyl)-5-amino-4-imidazolecarboxamide (R04559, EC 4.3.2.2). Catalysed by adenylosuccinate lyase: LSCM1_07435 (92517317).
(2S,3S)-3-Hydroxy-2-methylbutanoyl-CoA <=> 2-Methylacetoacetyl-CoA. (2S,3S)-3-Hydroxy-2-methylbutanoyl-CoA + NAD+ <=> 2-Methylacetoacetyl-CoA + NADH + H+ (R04203, EC 1.1.1.35). Catalysed by 3-hydroxyacyl-CoA dehydrogenase: LSCM1_00117.
(2S,3S)-3-Hydroxy-2-methylbutanoyl-CoA <=> 2-Methylbut-2-enoyl-CoA. (2S,3S)-3-Hydroxy-2-methylbutanoyl-CoA <=> 2-Methylbut-2-enoyl-CoA + H2O (R04204, EC 4.2.1.17). Catalysed by enoyl-CoA hydratase: LSCM1_04518.
Lathosterol <=> 7-Dehydrocholesterol. Lathosterol + 2 Ferrocytochrome b5 + Oxygen + 2 H+ <=> 7-Dehydrocholesterol + 2 Ferricytochrome b5 + 2 H2O (R07215, EC 1.14.19.20). Catalysed by Delta7-sterol 5-desaturase: LSCM1_06147, LSCM1_06186.
Very-long-chain (3R)-3-hydroxyacyl-CoA <=> Very-long-chain 3-oxoacyl-CoA. Very-long-chain (3R)-3-hydroxyacyl-CoA + NADP+ <=> Very-long-chain 3-oxoacyl-CoA + NADPH + H+ (R10826, EC 1.1.1.330). Catalysed by 17beta-estradiol 17-dehydrogenase / very-long-chain 3-oxoacyl-CoA reductase: LSCM1_02059 (92512165).
Very-long-chain (3R)-3-hydroxyacyl-CoA <=> Very-long-chain trans-2,3-dehydroacyl-CoA. Very-long-chain (3R)-3-hydroxyacyl-CoA <=> Very-long-chain trans-2,3-dehydroacyl-CoA + H2O (R10827, EC 4.2.1.134). Catalysed by very-long-chain (3R)-3-hydroxyacyl-CoA dehydratase: LSCM1_07703 (92517575).
Very-long-chain trans-2,3-dehydroacyl-CoA <=> Very-long-chain acyl-CoA. Very-long-chain acyl-CoA + NADP+ <=> Very-long-chain trans-2,3-dehydroacyl-CoA + NADPH + H+ (R10828, EC 1.3.1.93). Catalysed by very-long-chain enoyl-CoA reductase: LSCM1_05394 (92515371).
UDP-glucose <=> D-Glucose 1-phosphate. UTP + D-Glucose 1-phosphate <=> Diphosphate + UDP-glucose (R00289, EC 2.7.7.64, 2.7.7.9). Catalysed by UTP--glucose-1-phosphate uridylyltransferase: LSCM1_06745 (92516665); UDP-sugar pyrophosphorylase: LSCM1_05597 (92515557).
D-Fructose <=> D-Fructose 6-phosphate. ATP + D-Fructose <=> ADP + D-Fructose 6-phosphate (R00760, EC 2.7.1.1). Catalysed by hexokinase: LSCM1_04603.
Sucrose <=> D-Fructose. Sucrose + H2O <=> D-Fructose + D-Glucose (R00801, EC 3.2.1.26). Catalysed by beta-fructofuranosidase: LSCM1_03591 (92513638), LSCM1_06100 (92516044), LSCM1_06101 (92516045).
(S)-3-Methyl-2-oxopentanoic acid + Enzyme N6-(lipoyl)lysine <=> [Dihydrolipoyllysine-residue (2-methylpropanoyl)transferase] S-(2-methylbutanoyl)dihydrolipoyllysine + CO2 (R04225, EC 1.2.4.4). Catalysed by 2-oxoisovalerate dehydrogenase E1 component subunit alpha: LSCM1_04745 (92514751); 2-oxoisovalerate dehydrogenase E1 component subunit beta: LSCM1_00762 (92510912).
Episterol + 2 Ferrocytochrome b5 + Oxygen + 2 H+ <=> 5,7,24(28)-Ergostatrienol + 2 Ferricytochrome b5 + 2 H2O (R07505). Catalysed by Delta7-sterol 5-desaturase: LSCM1_06147, LSCM1_06186.
Enzyme N6-(dihydrolipoyl)lysine + NAD+ <=> Enzyme N6-(lipoyl)lysine + NADH + H+ (R07618, EC 1.8.1.4). Catalysed by dihydrolipoyl dehydrogenase: LSCM1_01574, LSCM1_01993, LSCM1_04471.

Other genes on the map
LSCM1_06607 (92516532): pyruvate, orthophosphate dikinase [K01006; EC 2.7.9.1]

Modules complete in this genome
Cysteine biosynthesis, serine => cysteine (M00021)
